phospholipid biosynthesis (CL(17:0cycw7c/16:1(9Z)/17:0cycw7c/14:0)) (PW001695)

Organism: Escherichia coli K-12 MG1655
Source: ECMDB

Reactions of these enzymes among the pathway's metabolites:
1. Dihydroxyacetone phosphate + Hydrogen Ion + NADPH => NADP + Glycerol 3-phosphate; enzyme: Glycerol-3-phosphate dehydrogenase [NAD(P)+] (gpsA)
2. DG(19:1(9Z)/18:1(9Z)/0:0) + Hydrogen Ion + Cytidine triphosphate => Pyrophosphate + CDP-DG(19:1(9Z)/18:1(9Z)); enzyme: Phosphatidate cytidylyltransferase (cdsA)
3. CDP-DG(19:1(9Z)/18:1(9Z)) + Glycerol 3-phosphate => Hydrogen Ion + Cytidine monophosphate + PGP(18:1(9Z)/18:1(9Z)); enzyme: CDP-diacylglycerol--glycerol-3-phosphate 3-phosphatidyltransferase (pgsA)

Proteins:
1-acyl-sn-glycerol-3-phosphate acyltransferase (plsC, b3018, P26647); Acyl carrier protein (acpP, b1094, P0A6A8); CDP-diacylglycerol--glycerol-3-phosphate 3-phosphatidyltransferase (pgsA, b1912, P0ABF8); CDP-diacylglycerol--serine O-phosphatidyltransferase (pssA, b2585, P23830); Cardiolipin synthase C (clsC, b1046, P75919); Glycerol-3-phosphate acyltransferase (plsB, b4041, P0A7A7); Glycerol-3-phosphate dehydrogenase [NAD(P)+] (gpsA, b3608, P0A6S7); Phosphatidate cytidylyltransferase (cdsA, b0175, P0ABG1)

Metabolites:
CDP-DG(19:1(9Z)/18:1(9Z)); CL(17:0cycw7c/16:1(9Z)/17:0cycw7c/14:0); Coenzyme A; Cytidine monophosphate; Cytidine triphosphate; DG(19:1(9Z)/18:1(9Z)/0:0); Dihydroxyacetone phosphate; Ethanolamine; Glycerol 3-phosphate; Hydrogen ion; L-Serine; LPA(18:1(9Z)/0:0); NADP; NADPH; Octadecenoyl-CoA (N-C18:1CoA); PE(17:0cycw7c/17:0cycw7c); PG(16:1(9Z)/14:0); PGP(18:1(9Z)/18:1(9Z)); PS(19:iso/18:1(9Z)); Pyrophosphate; Stearoyl-CoA